Pathway: Nitrogen cycle - Paracoccus ferrooxidans
KEGG pathway pfeo01310
Organism: Paracoccus ferrooxidans (Prokaryotes > Bacteria > Alphaproteobacteria > Paracoccus)
The steps and any description are KEGG's general ones. This genome's genes are matched to them by orthology.
Class: Pathway map

This map is essentially the same as map00910 Nitrogen metabolism, but an emphasis here is how chemical compounds are transformed as a biogeochemical cycle and how different microorganisms are involved in specific transformation processes represented by KEGG module M numbers. They include: nitrogen fixation of converting atmospheric nitrogen to ammonia by diazotrophs, such as Rhizobium and Klebsiella, nitrification or oxidation of ammonia to nitrite and nitrate by denitrifying bacteria, such as Nitrosospira, denitrification or reduction of nitrate ultimately to molecular nitrogen by denitrifying bacteria, such as Pseudomonas, dissimilatory nitrate reduction from nitrate to ammonia by many bacteria including Enterobacteria, and annamox or anaerobic ammonium oxidation for conversion of nitrite and ammonium ion directly to molecular nitrogen by certain Planctomycetota. In the nitrogen cycle, eukaryotes are involved only in the energy-consuming assimilatory nitrate reduction. More details of organism groups responsible for each transformation step can be viewed from Taxonomy mapping.

Denitrification, nitrate => nitrogen (module M00529, complete in this genome):
1) Nitrate => Nitrite. Nitrite + Acceptor + H2O <=> Nitrate + Reduced acceptor (R00798, EC 1.7.99.-). Catalysed by nitrate reductase / nitrite oxidoreductase, alpha subunit: E3U26_22515; nitrate reductase / nitrite oxidoreductase, beta subunit: narH (E3U26_22510); assimilatory nitrate reductase catalytic subunit: E3U26_23210; nitrate reductase gamma subunit: narI (E3U26_22500); nitrate reductase (cytochrome): napA (E3U26_15060).
* Alternative to step 1: Nitrate => Nitrite. 2 Ferrocytochrome + Nitrate <=> 2 Ferricytochrome + Nitrite + H2O (R03071, EC 1.9.6.1). Catalysed by nitrate reductase (cytochrome): napA.
2) Nitrite => Nitric oxide. Nitric oxide + H2O + Ferricytochrome c <=> Nitrite + Ferrocytochrome c + H+ (R00783, EC 1.7.2.1). Catalysed by nitrite reductase (NO-forming) / hydroxylamine reductase: E3U26_09950. Alternatively: Nitric oxide + H2O + Oxidized azurin <=> Nitrite + Reduced azurin + H+ (R00785, EC 1.7.2.1). Catalysed by nitrite reductase (NO-forming) / hydroxylamine reductase: E3U26_09950.
3) Nitric oxide => Nitrous oxide. 2 Nitric oxide + 2 Ferrocytochrome c + 2 H+ <=> Nitrous oxide + 2 Ferricytochrome c + H2O (R00294, EC 1.7.2.5). Catalysed by nitric oxide reductase subunit B: E3U26_09970.
4) Nitrous oxide => Nitrogen. Nitrogen + 2 Ferricytochrome c + H2O <=> Nitrous oxide + 2 Ferrocytochrome c + 2 H+ (R02804, EC 1.7.2.4). Catalysed by nitrous-oxide reductase: nosZ (E3U26_22430).

Dissimilatory nitrate reduction, nitrate => ammonia (module M00530, partly present):
1) Nitrate => Nitrite. Reaction R00798 (E3U26_22515, narH, E3U26_23210, narI, napA), as in step 1 of module M00529. Alternatively: Nitrate + Hydroquinone <=> Nitrite + Quinone + H2O (R09497, EC 1.7.5.1). Catalysed by nitrate reductase / nitrite oxidoreductase, alpha subunit: E3U26_22515; nitrate reductase / nitrite oxidoreductase, beta subunit: narH; nitrate reductase gamma subunit: narI. Alternatively: Reaction R03071 (napA), as in the alternative to step 1 of module M00529.
2) Nitrite => Ammonia. Ammonia + 3 NAD+ + 2 H2O <=> Nitrite + 3 NADH + 3 H+ (R00787, EC 1.7.1.4). Catalysed by nitrite reductase [NAD(P)H] small subunit: nirD (E3U26_23220); nitrite reductase [NAD(P)H] large subunit: E3U26_23225.

Modules complete in this genome:
* Denitrification, nitrate => nitrogen (M00529)
* Assimilatory nitrate reduction, nitrate => ammonia (M00531)
